Glycolysis / Gluconeogenesis in an organism or community that the file does not name
Subsystem of SRR9275266.asm1 (Gibbons-Lab/2021_microbiome_course_data), a genome-scale metabolic model of an organism or community that the file does not name. It holds 29 reactions and 49 genes.
The model file names no subsystems; reactions are grouped by the subsystem or pathway that their identifiers have in BiGG, VMH, KEGG or MetaCyc, so a group may be only a fragment of its pathway.

- Ethanol + NADP+ <-> Acetaldehyde + H+ + NADPH in the cytosol. Alcohol dehydrogenase (ethanol, NADP) (EC 1.1.1.1, 1.1.1.184, 1.1.1.2, 1.1.1.21, 1.1.1.71), encoded by k79_146_10 or k79_260_43.
- D-Glycerate 2-phosphate <-> H2O + Phosphoenolpyruvate in the cytosol. Enolase (EC 4.2.1.11), encoded by k79_114_33 or k79_267_75.
- ADP + H+ + Phosphoenolpyruvate -> ATP + Pyruvate in the cytosol. Pyruvate kinase (EC 2.7.1.40), encoded by k79_117_26 or k79_304_82.
- L-Lactate + NAD+ <-> H+ + NADH + Pyruvate in the cytosol. L-lactate dehydrogenase (EC 1.1.1.27), encoded by k79_92_19.
- CoA + NAD+ + Pyruvate -> Acetyl-CoA + CO2 + NADH in the cytosol. Pyruvate dehydrogenase (EC 1.2.1.51, 1.2.4.1, 1.8.1.4, 2.3.1.12), encoded by k79_166_48 or k79_44_31.
- CoA + 2 Oxidized ferredoxin + Pyruvate -> Acetyl-CoA + CO2 + 2 Reduced ferredoxin + H+ in the cytosol. Pyruvate-ferredoxin oxidoreductase (EC 1.2.7.1, 1.2.7.11), encoded by k79_27_11 or (k79_210_30 and k79_210_32 and k79_210_33 and k79_27_11).
- D-Glucose 1-phosphate + H2O -> D-Glucose + Phosphate in the cytosol. Glucose-1-phosphatase (EC 3.1.3.10), encoded by k79_213_3 or k79_309_204.
- D-Glucose (glc__bD_c) <-> D-Glucose (glc__D_c) in the cytosol. Aldose 1-epimerase (glucose), encoded by k79_210_16 or k79_92_78.
- Alpha D-glucose <-> D-Glucose in the cytosol. GalMr_2, encoded by k79_282_38.
- ATP + D-Glucose -> ADP + D-Glucose 6-phosphate + H+ in the cytosol. Hexokinase (D-glucose:ATP) (EC 2.7.1.1, 2.7.1.2), encoded by k79_144_53 or k79_276_5 or k79_297_17.
- D-Glucose 6-phosphate <-> D-Fructose 6-phosphate in the cytosol. Glucose-6-phosphate isomerase (EC 5.3.1.9), encoded by k79_7_37.
- D-Fructose 6-phosphate <-> Dihydroxyacetone + Glyceraldehyde 3-phosphate in the cytosol. Fructose 6-phosphate aldolase (EC 4.1.2), encoded by k79_218_6.
- D-Fructose 1,6-bisphosphate <-> Dihydroxyacetone phosphate + Glyceraldehyde 3-phosphate in the cytosol. Fructose-bisphosphate aldolase (EC 4.1.2.13), encoded by k79_264_12 or k79_267_61.
- Dihydroxyacetone phosphate <-> Glyceraldehyde 3-phosphate in the cytosol. Triose-phosphate isomerase (EC 5.3.1.1), encoded by k79_320_9 or k79_57_12.
- Glyceraldehyde 3-phosphate + NAD+ + Phosphate <-> 3-Phospho-D-glyceroyl phosphate + H+ + NADH in the cytosol. Glyceraldehyde-3-phosphate dehydrogenase (EC 1.2.1.12, 1.2.1.59), encoded by k79_321_11.
- 3-Phospho-D-glycerate + ATP <-> 3-Phospho-D-glyceroyl phosphate + ADP in the cytosol. Phosphoglycerate kinase (EC 2.7.2.3), encoded by k79_320_9.
- Beta D glucose 6 phosphate <-> D-Fructose 6-phosphate in the cytosol. Glucose 6 phosphate isomerase (EC 5.3.1.9), encoded by k79_7_37.
- ATP + D-Fructose 6-phosphate -> ADP + D-Fructose 1,6-bisphosphate + H+ in the cytosol. Phosphofructokinase (EC 2.7.1.11), encoded by k79_210_47 or k79_264_8 or k79_304_84 or k79_36_21 or (k79_264_8 and k79_36_21).
- D-Fructose 1,6-bisphosphate + H2O -> D-Fructose 6-phosphate + Phosphate in the cytosol. Fructose-bisphosphatase (EC 3.1.3.11), encoded by k79_210_8 or k79_291_61 or k79_309_204 or k79_96_3.
- Alpha-D-glucose 6 phosphate <-> D-Fructose 6-phosphate in the cytosol. Glucose-6-phosphateisomerase,glycosome, encoded by k79_7_37.
- D-Glucose 1-phosphate + H2O -> D-Glucose + Phosphate in the periplasm. Glucose-1-phosphatase (EC 3.1.3.10), encoded by k79_57_33.
- Dihydrolipolprotein H2S2X + NAD+ -> H+ + Lipoylprotein S2X + NADH in the cytosol. Glycine-cleavage complex (EC 1.8.1.4), encoded by k79_166_48 or k79_44_31 or (k79_283_26 and k79_44_31 and k79_96_34).
- ATP + D-Glucose 1-phosphate + H+ -> ADPglucose + Diphosphate in the cytosol. Glucose-1-phosphate adenylyltransferase (EC 2.7.7.27), encoded by k79_202_9.
- ATP + Alpha D-glucose -> ADP + Alpha-D-glucose 6 phosphate + H+ in the cytosol. Glucokinase/hexokinase (glc-A), encoded by k79_276_5 or k79_297_17.
- D-Glucose 1-phosphate <-> Alpha-D-glucose 6 phosphate in the cytosol. Phosphoglucomutase (EC 5.4.2.2, 5.4.2.5), encoded by k79_43_65.
- GTP + Oxaloacetate -> CO2 + GDP + Phosphoenolpyruvate in the cytosol. Phosphoenolpyruvate carboxykinase (GTP) (EC 4.1.1.32), encoded by k79_117_41.
- D-Glycerate 2-phosphate <-> 3-Phospho-D-glycerate in the cytosol. Phosphoglycerate mutase (EC 5.4.2.1, 5.4.2.11, 5.4.2.12), encoded by k79_1_14 or k79_230_18 or k79_256_70 or k79_264_11 or (k79_1_14 and k79_264_11).
- Glycogen C6H10O5 -> Branching glycogen in the cytosol. 1,4-alpha-glucan branching enzyme (glycogen -> bglycogen) (EC 2.4.1.18), encoded by k79_146_54 or k79_194_96.
- Branching glycogen -> Glycogen C6H10O5 in the cytosol. Glycogen debranching enzyme (bglycogen -> glycogen) (EC 2.4.1.18), encoded by k79_218_4 or k79_286_31.

Genes: k79_146_10, k79_260_43, k79_114_33, k79_267_75, k79_218_6, k79_264_12, k79_267_61, k79_210_8, k79_291_61, k79_309_204, k79_96_3, k79_213_3, k79_57_33, k79_7_37, k79_210_16, k79_92_78, k79_321_11, k79_166_48, k79_44_31, k79_283_26, k79_96_34, k79_146_54, k79_194_96, k79_218_4, k79_286_31, k79_202_9, k79_276_5, k79_297_17, k79_282_38, k79_144_53, k79_92_19, k79_117_41, k79_210_47, k79_264_8, k79_304_84, k79_36_21, k79_43_65, k79_320_9, k79_1_14, k79_230_18, k79_256_70, k79_264_11, k79_27_11, k79_210_30, k79_210_32, k79_210_33, k79_117_26, k79_304_82, k79_57_12